SRR9222289.asm1 (Gibbons-Lab/2021_microbiome_course_data), a genome-scale metabolic model of an organism or community that the file does not name: subsystems with one or two reactions
The model file names no subsystems; reactions are grouped by the subsystem or pathway that their identifiers have in BiGG, VMH, KEGG or MetaCyc, so a group may be only a fragment of its pathway.

Alternate Carbon
1. 1,3-propanediol dehydrogenase (13PPDH2_1)
   H+ + L-Lactaldehyde + NADPH ⇌ 1,3-Propanediol + NADP+  (cytosol)
   Genes: k141_17_10

Glycolysis
1. Dehydrogluconokinase (2DHGLCK), EC 2.7.1.13
   2-Dehydro-D-gluconate + ATP + 2 H+ → 6-Phospho-2-dehydro-D-gluconate + ADP  (cytosol)
2. Phosphogluconate 2 dehydrogenase (PGLCNDH), EC 1.1.1.43
   6-Phospho-2-dehydro-D-gluconate + NADPH ⇌ 6-Phospho-D-gluconate + 2 H+ + NADP+  (cytosol)
   Genes: k141_57_37

Pantothenate and CoA biosynthesis
1. 2-dehydropantoate formaldehyde-lyase (3-methyl-2-oxobutanoate-forming) (2DHPFALDL), EC 2.1.2.11, 4.1.2.12
   2-Dehydropantoate ⇌ 3-Methyl-2-oxobutanoate + Formaldehyde  (cytosol)
   Genes: k141_137_197
2. Pantoate---beta-alanine ligase (PBAL), EC 6.3.2.1
   Beta-Alanine + ATP + (R)-Pantoate → AMP + H+ + (R)-Pantothenate + Diphosphate  (cytosol)
   Genes: k141_87_53

Ubiquinone and other terpenoid-quinone biosynthesis
1. 2 succinyl 6 hydroxy 2 4 cyclohexadiene 1 carboxylate synthase (2S6HCCi), EC 2.2.1.9, 2.5.1.64, 4.1.1.71, 4.1.3.-, 4.2.99.20
   2-Oxoglutarate + H+ + Isochorismate ⇌ 2-Succinyl-6-hydroxy-2,4-cyclohexadiene-1-carboxylate + CO2 + Pyruvate  (cytosol)
   Genes: k141_17_84
2. R05611 (OPP)
   All-trans-Heptaprenyl diphosphate + Isopentenyl diphosphate → All-trans-Octaprenyl diphosphate + Diphosphate  (cytosol)

Urea cycle and metabolism of amino groups
1. 4-Aminobutyraldehyde:NAD+ oxidoreductase (4ABUTD), EC 1.2.1.3
   4-Aminobutanal + H2O + NADP+ ⇌ 4-Aminobutanoate + 2 H+ + NADPH  (cytosol)
   Genes: k141_104_115 or k141_96_12

Cofactor and Prosthetic Group Biosynthesis, Thiamine Metabolism
1. 4 hydroxy benzyl alcohol dehydrogenase (4HBADH)
   4-Hydroxy-benzyl alcohol + NAD+ ⇌ 4-Hydroxybenzaldehyde + H+ + NADH  (cytosol)

PHB byosynthesis
1. Acetoacetyl CoA reductase (AACOAR_syn), EC 1.1.1.36
   Acetoacetyl-CoA + H+ + NADPH ⇌ (R)-3-Hydroxybutyryl-CoA + NADP+  (cytosol)
   Genes: k141_176_8

Alternate Carbon, Butanediol Metabolism
1. Acetoin dehydrogenase (ACTD2)
   R Acetoin + CoA + NAD+ → Acetaldehyde + Acetyl-CoA + H+ + NADH  (cytosol)
   Genes: k141_17_3 and k141_32_2

Vitamins & Cofactor Biosynthesis
1. MNXR85327 (ADOCBIAH), EC 3.5.1.90
   Adenosyl cobinamide + H2O ⇌ Adenosyl-cobyric acid + 1-Aminopropan-2-ol  (cytosol)
   Genes: k141_10_14

aminophosphonate metabolism
1. 2 aminoethylphosphonate pyruvate transaminase (AEPPYRTA), EC 2.6.1.37
   2-Aminoethylphosphonate + Pyruvate → Phosphonoacetaldehyde + L-Alanine + H+  (cytosol)
   Genes: k141_64_76
2. Phosphonoacetaldehyde hydrolase (PALDH), EC 3.11.1.1
   Phosphonoacetaldehyde + H2O → Acetaldehyde + Phosphate  (cytosol)
   Genes: k141_161_21 or k141_64_75 or k141_64_76

Phosphonate and phosphinate metabolism
1. 2 aminoethylphosphonate pyruvate transaminase (AEPTA)
   2-Aminoethylphosphonate + Pyruvate ⇌ L-Alanine + Phosphonoacetaldehyde + H+  (cytosol)
   Genes: k141_64_76
2. Phosphonoacetaldehyde hydrolase (PALDP)
   H2O + Phosphonoacetaldehyde → Acetaldehyde + Phosphate  (cytosol)
   Genes: k141_64_75

Thiamine metabolism
1. 4 amino 5 hydroxymethyl 2 methylpyrimidine synthetase (AHMMPS)
   5-amino-1-(5-phospho-D-ribosyl)imidazole + 2 H+ → 4-Amino-5-hydroxymethyl-2-methylpyrimidine + Glycolaldehyde + Phosphate  (cytosol)
   Genes: k141_10_102
2. Thiamine diphosphokinase (TMDPK), EC 2.7.6.2
   ATP + Thiamin → AMP + H+ + Thiamine diphosphate  (cytosol)
   Genes: k141_83_4

Coenzymes and prosthetic groups
1. 4 amino 5 hydroxymethyl 2 methylpyrimidine synthetase (AHMMPS_1)
   5-amino-1-(5-phospho-D-ribosyl)imidazole + H2O → 4-Amino-5-hydroxymethyl-2-methylpyrimidine + Glycolaldehyde + 0.5 O2 + Phosphate  (cytosol)
   Genes: k141_10_102
2. Biotin synthase (BTS_1), EC 2.8.1.6
   Dethiobiotin + 2 Sulfur → Biotin + Hydrogen sulfide  (cytosol)
   Genes: k141_40_97

Amino acid metabolism: Cysteine and Methionine metabolism
1. O-aceytlhomoserine thiol lyase (AHSERL2_1)
   O Acetyl L homoserine + Hydrogen sulfide → Acetate + L-Homocysteine + H+  (cytosol)
   Genes: k141_149_61

Purine metabolism (De novo)
1. Phosphoribosylaminoimidazole carboxylase  ATP dependent (AIRC1)
   5-amino-1-(5-phospho-D-ribosyl)imidazole + ATP + CO2 + H2O → 5-amino-1-(5-phospho-D-ribosyl)imidazole-4-carboxylate + ADP + 2 H+ + Phosphate  (cytosol)
   Genes: k141_148_11
2. Phosphoribosylamine---glycine ligase (PPRGL), EC 6.3.4.13
   ATP + Glycine + 5-Phospho-beta-D-ribosylamine ⇌ ADP + N1-(5-Phospho-D-ribosyl)glycinamide + H+ + Phosphate  (cytosol)
   Genes: k141_14_6

IMP Biosynthesis
1. Phosphoribosylaminoimidazole carboxylase (AIRCr), EC 4.1.1.21
   5-amino-1-(5-phospho-D-ribosyl)imidazole + CO2 ⇌ 5-amino-1-(5-phospho-D-ribosyl)imidazole-4-carboxylate + H+  (cytosol)
   Genes: k141_148_11

Arabinogalactan biosynthesis
1. ALDR
   D Arabinose + H+ + NADPH → Arabl D c + NADP+  (cytosol)
2. AL4D
   Arabl D c + NAD+ → H+ + NADH + D-Xylulose  (cytosol)
   Genes: k141_30_61

Tryptophan metabolism
1. Aldehyde dehydrogenase (indole-3-acetaldehyde, NAD) (ALDD20x), EC 1.2.1.3
   H2O + Indole 3 acetaldehyde + NAD+ → 2 H+ + Indole 3 acetate + NADH  (cytosol)
   Genes: k141_104_115 or k141_96_12
2. Tryptophan transaminase (TRPTA), EC 2.6.1.27
   2-Oxoglutarate + L-Tryptophan ⇌ L-Glutamate + Indolepyruvate  (cytosol)
   Genes: k141_103_96 or k141_64_193 or k141_65_76

Ubiquinone Biosynthesis
1. S-adenosylmethione:2-demthylmenaquinone methyltransferase (menaquinone 8) (AMMQT8)
   2-Demethylmenaquinone 8 + S-Adenosyl-L-methionine + H+ → S-Adenosyl-L-homocysteine + Menaquinol 8  (cytosol)
   Genes: k141_103_104

Phenylalanine, tyrosine and tryptophan biosynthesis
1. Anthranilate synthase 2 (ANS2), EC 4.1.3.27
   Chorismate + Ammonium → Anthranilate + H2O + H+ + Pyruvate  (cytosol)
   Genes: k141_176_17 or k141_176_18 or (k141_176_17 and k141_176_18)
2. Quinate dehydrogenase  NADP (QUIDHy)
   NADP+ + Quinate ⇌ 3-Dehydroquinate + H+ + NADPH  (cytosol)
   Genes: k141_103_103

beta-Alanine metabolism
1. Nalpha-(beta-alanyl)-L-histidine hydrolase IR (NBAHH_ir)
   L-Carnosine + H2O → Beta-Alanine + L-Histidine  (cytosol)
   Genes: k141_104_119 or k141_168_30 or k141_53_203
2. B alanine pyruvate aminotransferase (APATr), EC 2.6.1.18
   Beta-Alanine + Pyruvate ⇌ L-Alanine + Malonate semialdehyde  (cytosol)
   Genes: k141_40_98

Pentose and glucuronate interconversions
1. Arabinose reductase (ARABR), EC 1.1.1.2, 1.1.1.21
   L-Arabinose + H+ + NADPH → L Arabinitol + NADP+  (cytosol)
   Genes: k141_30_33

Urea cycle/amino group metabolism
1. Arginase (ARGN), EC 3.5.3.1
   L-Arginine + H2O → Ornithine + Urea  (cytosol)
   Genes: k141_173_15

ARG transport
1. Arginine/ornithine antiporter (ARGORNt7)
   L-Arginine [extracellular space] + Ornithine [cytosol] ⇌ L-Arginine [cytosol] + Ornithine [extracellular space]
   Genes: k141_48_17

Alanine, aspartate and glutamate metabolism
1. Aspartate 4-decarboxylase (ASP4DC), EC 4.1.1.12
   L-Aspartate + H+ → L-Alanine + CO2  (cytosol)
   Genes: k141_137_307

Nicotinate and nicotinamide metabolism
1. L-aspartate oxidase (ASPO2), EC 1.4.1.21
   L-Aspartate + NAD+ → 2 H+ + Iminoaspartate + NADH  (cytosol)
   Genes: k141_149_145 or k141_57_153
2. L-aspartate oxidase (ASPO2y), EC 1.4.1.21
   L-Aspartate + NADP+ → 2 H+ + Iminoaspartate + NADPH  (cytosol)
   Genes: k141_149_145 or k141_57_153

arsenate detoxification II
1. Arsenate reductase (thioredoxin) (ASR2), EC 1.20.4.1, 1.20.4.4
   Arsenate + Reduced thioredoxin + 2 H+ → Arsenite + H2O + Oxidized thioredoxin  (cytosol)
   Genes: k141_11_14

Cell Envelope Biosynthesis, Cellulose Metabolism
1. Beta glucosidase  periplasmic (BGLApp)
   Cellobiose + H2O → 2 D-Glucose  (periplasm)
   Genes: k141_43_6

ROS Detoxification
1. Catalase (CAT), EC 1.11.1.21, 1.11.1.6
   2 Hydrogen peroxide → 2 H2O + O2  (cytosol)
   Genes: k141_172_68 or k141_17_38
2. Superoxide dismutase (SPODM), EC 1.15.1.1
   2 H+ + 2 Superoxide anion → Hydrogen peroxide + O2  (cytosol)
   Genes: k141_137_219

Other Amino Acid Metabolism
1. Choline dehydrogenase (CHOLD), EC 1.1.1.1
   Choline + NAD+ → Betaine aldehyde + H+ + NADH  (cytosol)
   Genes: k141_16_30 or k141_17_10
2. NH4OH dissociation (NH4OHDs)
   H+ + Ammonium hydroxide ⇌ H2O + Ammonium  (cytosol)

Other function
1. Choline dehydrogenase  FAD dependent (CHOLD2), EC 1.1.99.1
   Choline + FAD → Betaine aldehyde + FADH2  (cytosol)
   Genes: k141_16_30

Alternate Carbon and Nitrogen source, Ectoine Metabolism
1. DABA aminotransferase (DABAAT2)
   L-2,4-Diaminobutanoate + 2-Oxoglutarate + H+ ⇌ L-Aspartate 4-semialdehyde + L-Glutamate  (cytosol)

One carbon pool by folate
1. Dihydrofolate reductase (NAD+) (DHFR2i), EC 1.5.1.3
   7,8-Dihydrofolate + H+ + NADH → NAD+ + 5,6,7,8-Tetrahydrofolate  (cytosol)
   Genes: k141_159_59
2. Glycine cleavage complex (GCCb), EC 2.1.2.10
   S Aminomethyldihydrolipoylprotein CH6NS2X + 5,6,7,8-Tetrahydrofolate → Dihydrolipolprotein H2S2X + 5,10-Methylenetetrahydrofolate + Ammonium  (cytosol)
   Genes: k141_27_63 or (k141_148_10 and k141_27_63)

Pyrimidine Biosynthesis
1. Dihydoorotic acid dehydrogenase (DHORD_NAD), EC 1.3.1.14
   NADH + Orotate + H+ → (S)-Dihydroorotate + NAD+  (cytosol)
   Genes: k141_10_54

Alternate Carbon, Ascorbate and Aldarate Metabolism
1. Ketoglutarate semialdehyde dehydrogenase (DOPDH)
   2 5 Dioxopentanoate + H2O + NADP+ ⇌ 2-Oxoglutarate + 2 H+ + NADPH  (cytosol)

Methionine Salvage
1. Enolase-phosphatase E1 (ENOPH), EC 3.1.3.77
   2,3-diketo-5-methylthio-1-phosphopentane + H2O → 1,2-Dihydroxy-5-(methylthio)pent-1-en-3-one + Phosphate  (cytosol)

Methane metabolism
1. Formate dehydrogenase (FDH), EC 1.2.1.2
   Formate + NAD+ → CO2 + NADH  (cytosol)
   Genes: k141_104_115 or k141_120_1 or (k141_10_86 and k141_10_87)

Phosphate and sulfur
1. FmnRD dependent monooxygenase  methanesulfonate (FDMO_1)
   Flavin mononucleotide reduced C17H21N4O9P + Methanesulfonate + O2 → Formaldehyde + FMN C17H19N4O9P + H2O + H+ + Sulfite  (cytosol)

Oxidoreduction of electron transfer metabolites
1. FNRR3
   Oxidized ferredoxin + Hydrogen → Reduced ferredoxin + 2 H+  (cytosol)
   Genes: k141_10_87 or k141_87_20
2. NADH dehydrogenase (ubiquinone-8 & 3.5 protons) (NADH6), EC 1.6.5.3
   4.5 H+ [cytosol] + NADH [cytosol] + Ubiquinone-8 [cytosol] → 3.5 H+ [extracellular space] + NAD+ [cytosol] + Ubiquinol-8 [cytosol]
   Genes: k141_10_86 and k141_10_87 and k141_10_88

Cholesterol metabolism
1. Farnesyltranstransferase (FRTT), EC 2.5.1.29
   Farnesyl diphosphate + Isopentenyl diphosphate → Geranylgeranyl diphosphate + Diphosphate  (cytosol)
   Genes: k141_159_11 or k141_159_48 or k141_57_55
2. Hydroxymethylglutaryl CoA synthase (HMGCOAS), EC 2.3.3.10
   Acetoacetyl-CoA + Acetyl-CoA + H2O → CoA + H+ + Hydroxymethylglutaryl CoA  (cytosol)

Lysine degradation
1. GCDH
   Glutaryl-CoA mitochondria ⇌ Crotonoyl-CoA + CO2 + H+  (cytosol)

Vitamin B12 and protoheme metabolism
1. GDOCBIK
   Adenosyl cobinamide + GTP ⇌ Adenosyl cobinamide phosphate + GDP + H+  (cytosol)
   Genes: k141_60_4

Glucan Metabolism
1. Glucan hydrolysis by beta-1,4- and beta-1,3 glucosidase (GLS)
   Beta-1,3/1,4-glucan (Barley, n=4, Glc beta1->3,4 Glc) + 3 H2O → 4 D-Glucose  (cytosol)
   Genes: k141_104_83 or k141_43_8
2. Glucan hydrolysis by beta-1,4- and beta-1,3 glucosidase (GLS2)
   Beta-1,3/1,4-glucan (Barley, n=6, Glc beta1->3,4 Glc) + 5 H2O → 6 D-Glucose  (cytosol)
   Genes: k141_104_83 or k141_43_8

Putative Transporters
1. 4-aminobutyrate/glutamate antiport (GLUABUTt7)
   4-Aminobutanoate [cytosol] + L-Glutamate [extracellular space] ⇌ 4-Aminobutanoate [extracellular space] + L-Glutamate [cytosol]
   Genes: k141_57_92

Photorespiration/Glyoxylate Degredation
1. Gylcine dehydrogenase (deamidating) (GLYDHDA)
   Glyoxylate + H+ + NADH + Ammonium → Glycine + H2O + NAD+  (cytosol)
   Genes: k141_40_26

Calvin cycle/Pentose phosphate pathway
1. Glyoxalase I; Ni-dependent (GLYOX_1), EC 4.4.1.5
   (R)-S-Lactoylglutathione ⇌ Reduced glutathione + Methylglyoxal  (cytosol)
   Genes: k141_159_99

Glutathione metabolism
1. Glutathione peridoxase (GTHPi), EC 1.11.1.9
   2 Reduced glutathione + Hydrogen peroxide → Oxidized glutathione + 2 H2O  (cytosol)
   Genes: k141_4_34

Hydrogen production
1. Bidirectional [NiFe] Hydrogenase (H2ASE_syn), EC 1.12.1.3, 1.12.1.5
   H+ + NADPH ⇌ Hydrogen + NADP+  (cytosol)
   Genes: k141_10_86 and k141_10_88 and k141_149_51

Phenylacetyl-CoA pathway
1. 3-hydroxyadipyl-CoA dehydrogenase (HADPCOADH)
   (3S)-3-Hydroxyadipyl-CoA → Hydrogen + 3-Oxoadipyl-CoA  (cytosol)
   Genes: k141_17_83

Nitrite metabolism
1. Hydroxylamine reductase (HAMR), EC 1.7.1.10, 1.7.99.1
   2 H+ + Hydroxylamine + NADH ⇌ H2O + NAD+ + Ammonium  (cytosol)
   Genes: k141_16_26
2. NTRARz
   Nitrate + Reduced thioredoxin → H2O + Nitrite + Oxidized thioredoxin  (cytosol)
   Genes: k141_4_34

Teichoic acid biosynthesis
1. Trans-hexaprenyltranstransferase (HEXTT), EC 2.5.1.-
   All trans Hexaprenyl diphosphate + Isopentenyl diphosphate → All-trans-Heptaprenyl diphosphate + Diphosphate  (cytosol)
   Genes: k141_57_55

Sulfite metabolism
1. 3-Mercaptopyruvate:Cyanide Sulfurtransferase (HMR_6515)
   Mercaptopyruvate + Sulfite → Pyruvate + Thiosulfate  (cytosol)

Aromatic Compounds Degradation, Toluene Pathway
1. 4-hydroxy-2-oxopentanoate aldolase(p-xylene) (HOPNTAL2), EC 4.1.2.n4, 4.1.3.39, 4.1.3.43
   4-Hydroxy-2-oxohexanoic acid → Propanal + Pyruvate  (cytosol)

Respiratory chain
1. HYDA1
   Hydrogen [extracellular space] + 2 H+ [cytosol] + Menaquinone 6 [cytosol] → 2 H+ [extracellular space] + Menaquinol 6 [cytosol]
   Genes: k141_149_50 and k141_149_51 and k141_149_53
2. NDH 1 (NDH_1)
   3 H+ [cytosol] + Menaquinone 6 [cytosol] + NADPH [cytosol] → 2 H+ [extracellular space] + Menaquinol 6 [cytosol] + NADP+ [cytosol]
   Genes: k141_10_87

Citrate cycle (TCA cycle)
1. Isocitrate dehydrogenase (NAD) (ICDHx), EC 1.1.1.286, 1.1.1.41
   Isocitrate + NAD+ ⇌ 2-Oxoglutarate + CO2 + NADH  (cytosol)
   Genes: k141_137_305

Fatty acid elongation
1. B-ketoacyl synthetase (palmitate, n-C16:0) (KAS8), EC 2.3.1.41, 2.3.1.85
   Acetyl-CoA + 20 H+ + 7 Malonyl CoA + 14 NADPH → 7 CO2 + 8 CoA + 6 H2O + Hexadecanoate (n-C16:0) + 14 NADP+  (cytosol)
   Genes: (k141_63_5 and k141_64_103) or (k141_122_42 and k141_176_8 and k141_64_103) or (k141_122_42 and k141_176_8 and k141_40_4 and k141_63_5 and k141_64_103)

Laminarine Metabolism
1. Laminaribiase (LMN2)
   H2O + Laminaribiose → 2 D-Glucose  (cytosol)
   Genes: k141_104_83 or k141_43_8

Membrane Metabolism
1. MCBTS3
   ATP + (R)-3-Hydroxybutanoate + 2 L-Lysine + 2 NADP+ + 3.5 O2 + Octanoyl-CoA (n-C8:0CoA) + Salicylate + L-Serine → ADP + Carboxymycobactin T (R=8 carbon, final carbon is carboxyl group) + CO2 + CoA + 5 H2O + 2 H+ + 2 NADPH + Phosphate  (cytosol)
   Genes: k141_122_42 and k141_148_89

Cofactor and Prosthetic Group Biosynthesis, Terpenoid backbone biosynthesis
1. 2-C-methyl-D-erythritol 4-phosphate cytidylyltransferase (MEPCT_1)
   2-C-methyl-D-erythritol 4-phosphate + CTP + H+ → 4-(cytidine 5'-diphospho)-2-C-methyl-D-erythritol + Diphosphate  (cytosol)
   Genes: k141_30_43

Cell Wall/Membrane/Envelope Metabolism
1. Myo-inositol 1-phosphatase (MI1PP_1)
   H2O + 1D-myo-Inositol 1-phosphate → Myo-Inositol + Phosphate  (cytosol)
   Genes: k141_53_66
2. UDP-N-acetylglucosamine 1-carboxyvinyltransferase (UAGCVT_1)
   Phosphoenolpyruvate + UDP-N-acetyl-D-glucosamine → Phosphate + UDP-N-acetyl-3-O-(1-carboxyvinyl)-D-glucosamine  (cytosol)
   Genes: k141_40_33

Cofactor biosynthesis: Folate biosynthesis
1. 5, 10 methylenetetrahydrofolate reductase NADPH (MTHFR3_1), EC 1.5.1.20
   2 H+ + 5,10-Methylenetetrahydrofolate + NADPH → 5-Methyltetrahydrofolate + NADP+  (cytosol)
   Genes: k141_175_20

Other
1. Ammomnium proton dissociation (NH3c)
   H+ + Ammonia ⇌ Ammonium  (cytosol)
   Genes: none (spontaneous)

Biomass and maintenance functions
1. Nucleoside-triphosphatase (ATP) (NTP1), EC 3.6.1.15, 3.6.1.3, 3.6.1.5, 3.6.1.8, 3.6.3.1, 3.6.3.10, 3.6.3.11, 3.6.3.12, 3.6.3.14, 3.6.3.15, 3.6.3.16, 3.6.3.17, 3.6.3.18, 3.6.3.19, 3.6.3.2, 3.6.3.20, 3.6.3.21, 3.6.3.22, 3.6.3.23, 3.6.3.24, 3.6.3.25, 3.6.3.26, 3.6.3.27, 3.6.3.28, 3.6.3.29, 3.6.3.3, 3.6.3.30, 3.6.3.31, 3.6.3.32, 3.6.3.33, 3.6.3.34, 3.6.3.35, 3.6.3.36, 3.6.3.37, 3.6.3.38, 3.6.3.39, 3.6.3.4, 3.6.3.40, 3.6.3.41, 3.6.3.42, 3.6.3.43, 3.6.3.44, 3.6.3.46, 3.6.3.47, 3.6.3.48, 3.6.3.49, 3.6.3.5, 3.6.3.50, 3.6.3.51, 3.6.3.52, 3.6.3.53, 3.6.3.54, 3.6.3.6, 3.6.3.7, 3.6.3.8, 3.6.3.9, 3.6.4.1, 3.6.4.10, 3.6.4.11, 3.6.4.12, 3.6.4.13, 3.6.4.2, 3.6.4.3, 3.6.4.4, 3.6.4.5, 3.6.4.6, 3.6.4.7, 3.6.4.8, 3.6.4.9
   ATP + H2O → ADP + H+ + Phosphate  (cytosol)
   Genes: k141_113_3 or k141_53_174
2. ATP maintenance requirement (ATPM), EC 3.6.1.15, 3.6.1.3, 3.6.1.5
   ATP + H2O → ADP + H+ + Phosphate  (cytosol)

Vitamin B6 metabolism
1. P52O
   2-Oxoglutarate + Pyridoxamine 5'-phosphate → D-Glutamate + Pyridoxal 5'-phosphate  (cytosol)
2. Pyridoxine:NADP+ 4-oxidoreductase (PYDXOR), EC 1.1.1.65
   H+ + NADPH + Pyridoxal → NADP+ + Pyridoxine  (cytosol)
   Genes: k141_168_47

Porphyrin and chlorophyll metabolism
1. PC2DHG
   Dihydrosirohydrochlorin + NADP+ → H+ + NADPH + Sirohydrochlorin  (cytosol)
   Genes: k141_137_315

Gluconeogenesis
1. Pyruvate dehydrogenase (lipoamide) (PDHa), EC 1.2.4.1
   H+ + Lipoamide + Pyruvate → S-Acetyldihydrolipoamide + CO2  (cytosol)
   Genes: k141_17_1 or (k141_158_6 and k141_17_1)
2. Pyruvate dehydrogenase (dihydrolipoamide) reversible (PDHbr), EC 2.3.1.12, 2.3.1.168
   S-Acetyldihydrolipoamide + CoA ⇌ Acetyl-CoA + Dihydrolipoamide  (cytosol)
   Genes: k141_17_1

Phenylalanine metabolism
1. Phenethylamine oxidase (PEAMNO), EC 1.4.3.21, 1.4.3.22, 1.4.3.4, 1.4.3.6
   H2O + O2 + Phenethylamine → Hydrogen peroxide + Ammonium + Phenylacetaldehyde  (cytosol)

Inorganic polyphosphates metabolism
1. Polyphosphate utilization  GDP dependent (PPK50_B)
   47 GDP + Polyphosphate 50 → 47 GTP + Inorganic triphosphate  (cytosol)
   Genes: k141_103_44
2. Polyphosphate kinase  PolyP synthesis (PPK50r)
   47 ATP + Inorganic triphosphate ⇌ 47 ADP + Polyphosphate 50  (cytosol)
   Genes: k141_103_44

CoA Biosynthesis
1. 4'-Phosphopantothenate:L-cysteine ligase (PPNCL3), EC 6.3.2.5
   D-4'-Phosphopantothenate + ATP + L-Cysteine → N-((R)-4-Phosphopantothenoyl)-L-cysteine + AMP + H+ + Diphosphate  (cytosol)
   Genes: k141_17_11

Nucleotides and nucleic acids
1. Phosphoribosylformylglycinamidine synthase (PRFGS_1), EC 6.3.5.3
   ATP + N2-Formyl-N1-(5-phospho-D-ribosyl)glycinamide + L-Glutamine + H2O → ADP + 2-(Formamido)-N1-(5-phospho-D-ribosyl)acetamidine + L-Glutamate + 2 H+ + Phosphate  (cytosol)
   Genes: k141_53_10
2. Uricase (URIC), EC 1.7.3.3
   2 H2O + O2 + Urate → Allantoin + CO2 + Hydrogen peroxide  (cytosol)

Translation
1. Pseudouridylate synthase (PSUDS)
   Alpha-D-Ribose 5-phosphate + Uracil → H2O + Pseudouridine 5 phosphate  (cytosol)
   Genes: k141_173_9 or k141_73_9

Raffinose Metabolism
1. Raffinose hydrolyzing enzyme (RAFH), EC 3.2.1.26
   H2O + Raffinose → D-Fructose + Melibiose  (cytosol)
   Genes: k141_53_178

Glycogen and sucrose metabolism
1. Sucrose phosphate synthase (SPS), EC 2.4.1.14
   D-Fructose 6-phosphate + UDPglucose → H+ + Sucrose 6-phosphate + UDP  (cytosol)
   Genes: k141_158_17

FUM transport
1. Succinate:fumarate antiporter (SUCFUMt)
   Fumarate [extracellular space] + Succinate [cytosol] ⇌ Fumarate [cytosol] + Succinate [extracellular space]
   Genes: k141_103_112

Aminosugar metabolism
1. UDP-N-acetyl-D-glucosamine 2-epimerase (Hydrolysis) (UAG2EMA), EC 3.2.1.183, 5.1.3.14, 5.1.3.7
   H2O + UDP-N-acetyl-D-glucosamine ⇌ N-Acetyl-D-mannosamine + H+ + UDP  (cytosol)
   Genes: k141_106_39 or k141_164_44 or k141_64_143
2. UDP-N-acetylglucosamine 4-epimerase (UAG4Ei), EC 5.1.3.2, 5.1.3.7
   UDP-N-acetyl-D-glucosamine ⇌ UDP-N-acetyl-D-galactosamine  (cytosol)
   Genes: k141_106_64 or k141_128_66 or k141_32_26 or k141_64_143

Channel-type facilitator
1. Cation Diffusion Facilitator (Cdf) Tcdb:2.A.4.2.3 (r2465_1)
   Zinc [extracellular space] → Zinc [cytosol]
   Genes: k141_10_57 or k141_171_26 or k141_32_12 or k141_88_20